KBase model GCF_000304735.1: Cofactor and Prosthetic Group Biosynthesis
Organism: Borreliella afzelii HLJ01
5 reactions and 1 gene.
The model file names no subsystems; reactions are grouped by the subsystem or pathway that their identifiers have in BiGG, VMH, KEGG or MetaCyc, so a group may be only a fragment of its pathway.

reaction | equation | compartment | EC | gene rule | PMID
thiazole phosphate synthesis | ATP + L-Tyrosine + L-Cysteine + 1-deoxy-D-xylulose5-phosphate => H2O + CO2 + PPi + AMP + L-Alanine + 2 H+ + 4-Methyl-5--2-phosphoethyl-thiazole + 4-Hydroxy-benzylalcohol | cytosol | - | BAFHLJ01_RS00400 | -
S-adenosylmethione:2-demethylmenaquinone methyltransferase | S-Adenosyl-L-methionine + 2-Demethylmenaquinone 8 => S-Adenosyl-homocysteine + H+ + Menaquinone 8 | cytosol | - | - | -
protoporphyrinogen oxidase (anaerobic) | 3 Fumarate + ProtoporphyrinogenIX => 3 Succinate + Protoporphyrin | cytosol | 1.3.3.4 | - | -
4-amino-2-methyl-5-phosphomethylpyrimidine synthetase | H2O + NAD + AIR => NADH + 2 Formate + 4 H+ + 4-Amino-5-phosphomethyl-2-methylpyrimidine | cytosol | - | - | -
2-Methyl-4-amino-5-hydroxymethylpyrimidine diphosphatase | Phosphate + 2 H+ + 4-Amino-5-phosphomethyl-2-methylpyrimidine => H2O + 4-Amino-2-methyl-5-diphosphomethylpyrimidine | cytosol | - | - | -